One subsystem of AGORA2 Escherichia coli NCCP15657, a genome-scale metabolic model of Escherichia coli NCCP15657, version 2.01: 5 reactions and 3 genes.

1. GD1b synthase
   CMP-N-acetyl-beta-neuraminate(2-) + ganglioside GM1 <-> CMP + GD1b + H+  (cytosol)
   Genes: WAK_RS0118690 or WP_000347235.1

2. GD2 synthase
   N-Acetyl-D-galactosaminyl-1,4-beta-N-acetylneuraminyl-2,3-alpha-D- galactosyl-1,4-beta-D-glucosylceramide + CMP-N-acetyl-beta-neuraminate(2-) <-> CMP + GD2 + H+  (cytosol)
   Genes: WAK_RS0118690 or WP_000347235.1

3. GQ1 synthase
   CMP-N-acetyl-beta-neuraminate(2-) + GT1a <-> CMP + GQ1 + H+  (cytosol)
   Genes: WAK_RS0118690 or WP_000347235.1

4. GT1b synthase
   CMP-N-acetyl-beta-neuraminate(2-) + N-acetylneuraminosyl-D-galactosyl-N-acetyl-D-galactosaminyl-(N-acetylneuraminosyl)-D-galactosyl-D-glucosylceramide dianion <-> CMP + GT1b + H+  (cytosol)
   Genes: WP_000347235.1 or WAK_RS0118690

5. Sialidase, Cytosol (Neu2)
   GT1b + H2O -> N-acetylneuraminate + GD1b  (cytosol)
   Genes: WP_000871517.1

Subsystem: O-glycan degradation